N-glycan biosynthesis in Saccharomyces cerevisiae S288C
Subsystem of The Consensus Genome-Scale Metabolic Model of Yeast (hongzhonglu/digital_cell_course), a genome-scale metabolic model of Saccharomyces cerevisiae S288C. It holds 6 reactions and 16 genes.

- beta-D-mannosyldiacetylchitobiosyldiphosphodolichol + GDP-alpha-D-mannose + H+ => alpha-D-mannosyl-beta-D-mannosyldiacetylchitobiosyldiphosphodolichol + GDP in the Golgi. alpha 1,2-mannosyltransferase (EC 2.4.1.-), encoded by KTR4 or KTR3 or KRE2 or YUR1 or KTR2 or KTR5 or KTR1 or KTR6. PMID 14752117, 21623372, 8631921, 9020857. model.S(604,171) curated (PR #222)
- dolichyl phosphate [cytoplasm] + GDP-alpha-D-mannose [cytoplasm] => dolichyl D-mannosyl phosphate [endoplasmic reticulum] + GDP [cytoplasm] + H+ [cytoplasm]. dolichyl-phosphate D-mannosyltransferase (EC 2.4.1.83), encoded by DPM1. model.S(601,318) curated (PR #222)
- dolichyl D-mannosyl phosphate => dolichyl phosphate + mannan in the endoplasmic reticulum. dolichyl-phosphate-mannose--protein mannosyltransferase (EC 2.4.1.109), encoded by (PMT2 and PMT1) or PMT5 or PMT4 or PMT3. model.S(602,319) curated (PR #222)
- dolichyl phosphate + UDP-N-acetyl-alpha-D-glucosamine <=> N-Acetyl-D-glucosaminyldiphosphodolichol + UMP in the endoplasmic reticulum. UDP-N-acetyl-D-glucosamine:dolichyl-phosphate N-acetyl-D-glucosamine phosphotransferase (EC 2.7.8.15), encoded by ALG7. added after new annotation (PR #142)
- H2O + G00171 <=> D-glucose + G00010 in the endoplasmic reticulum. Glucosidase 2 subunit alpha (EC 3.2.1.84) (Alpha-glucosidase II subunit alpha) (Glucosidase II subunit alpha) (Reversal of TOR2 lethality protein 2), encoded by ROT2. added after new annotation (PR #142)
- H2O + G00010 <=> D-glucose + G00011 in the endoplasmic reticulum. Glucosidase 2 subunit alpha (EC 3.2.1.84) (Alpha-glucosidase II subunit alpha) (Glucosidase II subunit alpha) (Reversal of TOR2 lethality protein 2), encoded by ROT2. added after new annotation (PR #142)

Genes: KTR4, KTR3, KRE2, YUR1, KTR2, KTR5, KTR1, KTR6, DPM1, PMT2, PMT1, PMT5, PMT4, PMT3, ROT2, ALG7